1262696.0 (lanl/friendlyNets): Porphyrin and chlorophyll metabolism
Organism: Alistipes sp. CAG:514
14 reactions and 2 genes.
The model file names no subsystems; reactions are grouped by the subsystem or pathway that their identifiers have in BiGG, VMH, KEGG or MetaCyc, so a group may be only a fragment of its pathway.

1. L-Glutamate:tRNA(Glu) ligase (AMP-forming) (rxn06937_c0), EC 6.1.1.17, 6.1.1.24
   tRNA-Glu + ATP + L-Glutamate => L-Glutamyl-tRNA-Glu + PPi + AMP + H+  (cytosol)
   Genes: CCX51495.1

2. 5-aminolevulinate hydro-lyase (adding 5-aminolevulinate and cyclizing; porphobilinogen-forming) (rxn00029_c0), EC 4.2.1.24
   2 5-Aminolevulinate => 2 H2O + H+ + Porphobilinogen  (cytosol)

3. porphobilinogen:(4-[2-carboxyethyl]-3-[carboxymethyl]pyrrol-2-yl)methyltransferase (hydrolysing) (rxn00060_c0), EC 2.5.1.61, 4.3.1.8
   4 Porphobilinogen + H2O => 4 NH3 + Hydroxymethylbilane  (cytosol)

4. Hydroxymethylbilane hydro-lyase(cyclizing) (rxn02264_c0), EC 4.2.1.75
   Hydroxymethylbilane <=> UroporphyrinogenIII + H2O  (cytosol)
   Genes: CCX52248.1

5. S-Adenosyl-L-methionine:uroporphyrin-III C-methyltransferase (rxn02287_c0), EC 2.1.1.107
   2 S-Adenosyl-L-methionine + UroporphyrinogenIII => 2 S-Adenosyl-homocysteine + H+ + Precorrin 2  (cytosol)

6. S-Adenosyl-L-methionine:uroporphyrin-III C-methyltransferase (rxn02774_c0), EC 1.3.1.76
   Precorrin 2 + NAD => Sirohydrochlorin + NADH + 2 H+  (cytosol)

7. S-Adenosyl-L-methionine:uroporphyrin-III C-methyltransferase (rxn02056_c0), EC 4.99.1.4
   Sirohydrochlorin + Fe2+ => 2 H+ + Siroheme  (cytosol)

8. ATP:cobinamide Cobeta-adenosyltransferase (rxn05029_c0), EC 2.5.1.17
   ATP + H+ + Cobinamide => Triphosphate + Adenosyl cobinamide  (cytosol)

9. Adenosyl cobinamide kinase (rxn03536_c0), EC 2.7.1.156
   Adenosyl cobinamide + ATP => Adenosyl cobinamide phosphate + ADP + H+  (cytosol)

10. Adenosyl cobinamide phosphate guanyltransferase (rxn03537_c0), EC 2.7.7.62
   GTP + Adenosyl cobinamide phosphate => Adenosylcobinamide-GDP + PPi + H+  (cytosol)

11. Adenosylcobalamin 5'-phosphate synthase (rxn03538_c0), EC 2.7.8.26
   alpha-Ribazole + Adenosylcobinamide-GDP => H+ + GMP + Calomide  (cytosol)

12. Nicotinate-nucleotide:dimethylbenzimidazole phospho-D-ribosyltransferase (rxn02897_c0), EC 2.4.2.21
   Nicotinate ribonucleotide + Dimethylbenzimidazole => H+ + Niacin + alpha-Ribazole 5'-phosphate  (cytosol)

13. alpha-ribazole 5-phosphate phosphatase (rxn03150_c0), EC 3.1.3.73
   alpha-Ribazole 5'-phosphate + H2O => alpha-Ribazole + Phosphate  (cytosol)

14. 7(1)-hydroxychlorophyll-a:NADP+ oxidoreductase (rxn15940_c0), EC 1.1.1.294
   7(1)-Hydroxychlorophyll a + NADP => Chlorophyll b + NADPH + H+  (cytosol)

Genes: CCX52248.1, CCX51495.1